# Cardiolipin Biosynthesis CL(22:5(4Z,7Z,10Z,13Z,16Z)/22:5(7Z,10Z,13Z,16Z,19Z)/22:5(4Z,7Z,10Z,13Z,16Z)/22:5(7Z,10Z,13Z,16Z,19Z)) (SMP0095466, PW096487)

Organism: Rattus norvegicus
Category: Metabolic

## Summary
Cardiolipin (CL) is an important component of the inner mitochondrial membrane where it constitutes about 20% of the total lipid composition. It is essential for the optimal function of numerous enzymes that are involved in mitochondrial energy metabolism (Wikipedia). Cardiolipin biosynthesis occurs mainly in the mitochondria, but there also exists an alternative synthesis route for CDP-diacylglycerol that takes place in the endoplasmic reticulum. This second route may supplement this pathway. All membrane-localized enzymes are coloured dark green in the image. First, dihydroxyacetone phosphate (or glycerone phosphate) from glycolysis is used by the cytosolic enzyme glycerol-3-phosphate dehydrogenase [NAD(+)] to synthesize sn-glycerol 3-phosphate. Second, the mitochondrial outer membrane enzyme glycerol-3-phosphate acyltransferase esterifies an acyl-group to the sn-1 position of sn-glycerol 3-phosphate to form 1-acyl-sn-glycerol 3-phosphate (lysophosphatidic acid or LPA). Third, the enzyme 1-acyl-sn-glycerol-3-phosphate acyltransferase converts LPA into phosphatidic acid (PA or 1,2-diacyl-sn-glycerol 3-phosphate) by esterifying an acyl-group to the sn-2 position of the glycerol backbone. PA is then transferred to the inner mitochondrial membrane to continue cardiolipin synthesis. Fourth, magnesium-dependent phosphatidate cytidylyltransferase catalyzes the conversion of PA into CDP-diacylglycerol. Fifth, CDP-diacylglycerol--glycerol-3-phosphate 3-phosphatidyltransferase synthesizes phosphatidylglycerophosphate (PGP). Sixth, phosphatidylglycerophosphatase and protein-tyrosine phosphatase dephosphorylates PGP to form phosphatidylglycerol (PG). Last, cardiolipin synthase catalyzes the synthesis of cardiolipin by transferring a phosphatidyl group from a second CDP-diacylglycerol to PG. It requires a divalent metal cation cofactor.

## Proteins
Phosphatidate cytidylyltransferase (Cds2, G3V8W2); Phosphatidylglycerophosphatase and protein-tyrosine phosphatase 1 (Ptpmt1, G3V7B6); CDP-diacylglycerol--glycerol-3-phosphate 3-phosphatidyltransferase (Pgs1, D4A5W8); Cardiolipin synthase (CMP-forming) (Crls1, Q5U2V5); Glycerol-3-phosphate dehydrogenase [NAD(+)] (Gpd1l, D3ZAP9); Glycerol-3-phosphate acyltransferase 2, mitochondrial (Gpat2, D3ZI76); 1-acylglycerol-3-phosphate O-acyltransferase 1

## Metabolites
CDP-DG(22:5(4Z,7Z,10Z,13Z,16Z)/22:5(7Z,10Z,13Z,16Z,19Z)); CL(22:5(4Z,7Z,10Z,13Z,16Z)/22:5(7Z,10Z,13Z,16Z,19Z)/22:5(4Z,7Z,10Z,13Z,16Z)/22:5(7Z,10Z,13Z,16Z,19Z)); Clupanodonoyl-CoA; Coenzyme A; Cytidine monophosphate; Cytidine triphosphate; Dihydroxyacetone phosphate; Glycerol 3-phosphate; Hydrogen Ion; LPA(22:5(4Z,7Z,10Z,13Z,16Z)/0:0); NAD; NADH; Osbondoyl-CoA; PA(22:5(4Z,7Z,10Z,13Z,16Z)/22:5(7Z,10Z,13Z,16Z,19Z)); PG(22:5(4Z,7Z,10Z,13Z,16Z)/22:5(7Z,10Z,13Z,16Z,19Z)); PGP(22:5(4Z,7Z,10Z,13Z,16Z)/22:5(7Z,10Z,13Z,16Z,19Z)); Phosphate; Pyrophosphate; Water

## Reactions
1. NADH + Dihydroxyacetone phosphate + Hydrogen Ion => NAD + Glycerol 3-phosphate; catalysed by Glycerol-3-phosphate dehydrogenase [NAD(+)], cytoplasmic (Gpd1l)
2. Osbondoyl-CoA + Glycerol 3-phosphate => Coenzyme A + LPA(22:5(4Z,7Z,10Z,13Z,16Z)/0:0); catalysed by Glycerol-3-phosphate acyltransferase 2, mitochondrial (Gpat2)
3. Clupanodonoyl-CoA + LPA(22:5(4Z,7Z,10Z,13Z,16Z)/0:0) => Coenzyme A + PA(22:5(4Z,7Z,10Z,13Z,16Z)/22:5(7Z,10Z,13Z,16Z,19Z)); catalysed by 1-acylglycerol-3-phosphate O-acyltransferase 1
4. Transport: PA(22:5(4Z,7Z,10Z,13Z,16Z)/22:5(7Z,10Z,13Z,16Z,19Z)) [Mitochondrial Outer Membrane] => PA(22:5(4Z,7Z,10Z,13Z,16Z)/22:5(7Z,10Z,13Z,16Z,19Z)) [Mitochondrial Inner Membrane]
5. Cytidine triphosphate + PA(22:5(4Z,7Z,10Z,13Z,16Z)/22:5(7Z,10Z,13Z,16Z,19Z)) => Pyrophosphate + CDP-DG(22:5(4Z,7Z,10Z,13Z,16Z)/22:5(7Z,10Z,13Z,16Z,19Z)); catalysed by Phosphatidate cytidylyltransferase (Cds2); EC 2.7.7.41
6. CDP-DG(22:5(4Z,7Z,10Z,13Z,16Z)/22:5(7Z,10Z,13Z,16Z,19Z)) + Glycerol 3-phosphate => Cytidine monophosphate + PGP(22:5(4Z,7Z,10Z,13Z,16Z)/22:5(7Z,10Z,13Z,16Z,19Z)); catalysed by CDP-diacylglycerol--glycerol-3-phosphate 3-phosphatidyltransferase (Pgs1); EC 2.7.8.5
7. Water + PGP(22:5(4Z,7Z,10Z,13Z,16Z)/22:5(7Z,10Z,13Z,16Z,19Z)) => Phosphate + PG(22:5(4Z,7Z,10Z,13Z,16Z)/22:5(7Z,10Z,13Z,16Z,19Z)); catalysed by Phosphatidylglycerophosphatase and protein-tyrosine phosphatase 1 (Ptpmt1)
8. CDP-DG(22:5(4Z,7Z,10Z,13Z,16Z)/22:5(7Z,10Z,13Z,16Z,19Z)) + PG(22:5(4Z,7Z,10Z,13Z,16Z)/22:5(7Z,10Z,13Z,16Z,19Z)) => Cytidine monophosphate + CL(22:5(4Z,7Z,10Z,13Z,16Z)/22:5(7Z,10Z,13Z,16Z,19Z)/22:5(4Z,7Z,10Z,13Z,16Z)/22:5(7Z,10Z,13Z,16Z,19Z)); catalysed by Cardiolipin synthase (CMP-forming) (Crls1)

## Linked pathways
Glycolysis via Dihydroxyacetone phosphate